Cardiolipin Biosynthesis CL(i-12:0/a-21:0/i-24:0/a-21:0) (SMP0050723, PW051631)

Organism: Homo sapiens
Category: Disease

Description
Cardiolipin (CL) is an important component of the inner mitochondrial membrane where it constitutes about 20% of the total lipid composition. It is essential for the optimal function of numerous enzymes that are involved in mitochondrial energy metabolism. (Wikipedia) Cardiolipin biosynthesis occurs mainly in the mitochondria, but there also exists an alternative synthesis route for CDP-diacylglycerol that takes place in the endoplasmic reticulum. This second route may supplement this pathway. All membrane-localized enzymes are coloured dark green in the image. First, dihydroxyacetone phosphate (or glycerone phosphate) from glycolysis is used by the cytosolic enzyme glycerol-3-phosphate dehydrogenase [NAD(+)] to synthesize sn-glycerol 3-phosphate. Second, the mitochondrial outer membrane enzyme glycerol-3-phosphate acyltransferase esterifies an acyl-group to the sn-1 position of sn-glycerol 3-phosphate to form 1-acyl-sn-glycerol 3-phosphate (lysophosphatidic acid or LPA). Third, the enzyme 1-acyl-sn-glycerol-3-phosphate acyltransferase converts LPA into phosphatidic acid (PA or 1,2-diacyl-sn-glycerol 3-phosphate) by esterifying an acyl-group to the sn-2 position of the glycerol backbone. PA is then transferred to the inner mitochondrial membrane to continue cardiolipin synthesis. Fourth, magnesium-dependent phosphatidate cytidylyltransferase catalyzes the conversion of PA into CDP-diacylglycerol. Fifth, CDP-diacylglycerol--glycerol-3-phosphate 3-phosphatidyltransferase synthesizes phosphatidylglycerophosphate (PGP). Sixth, phosphatidylglycerophosphatase and protein-tyrosine phosphatase dephosphorylates PGP to form phosphatidylglycerol (PG). Last, cardiolipin synthase catalyzes the synthesis of cardiolipin by transferring a phosphatidyl group from a second CDP-diacylglycerol to PG. It requires a divalent metal cation cofactor. Newly synthesized cardiolipins undergo remodeling, a process carried out by the enzyme tafazzin. A mutated tafazzin gene disrupts this post-synthetic remodeling and causes Barth syndrome (BTHS), an X-linked human disease (PMID: 16973164). BTHS patients seem to lack acyl specificity and consequently, many potential cardiolipin species can exist (PMID: 16226238).

Reactions
1. NADH + Dihydroxyacetone phosphate + Hydrogen Ion => NAD + Glycerol 3-phosphate; enzyme: Glycerol-3-phosphate dehydrogenase [NAD(+)], cytoplasmic (GPD1)
2. Isododecanoyl-CoA + Glycerol 3-phosphate => Coenzyme A + LPA(i-12:0/0:0); enzyme: Glycerol-3-phosphate acyltransferase 1, mitochondrial (GPAM)
3. LPA(i-12:0/0:0) + Anteisoheneicosanoyl-CoA => Coenzyme A + PA(i-12:0/a-21:0); enzyme: 1-acyl-sn-glycerol-3-phosphate acyltransferase epsilon (AGPAT5)
4. Cytidine triphosphate + PA(i-12:0/a-21:0) => CDP-DG(i-12:0/a-21:0) + Pyrophosphate; enzyme: Phosphatidate cytidylyltransferase 2 (CDS2); EC 2.7.7.41
5. CDP-DG(i-12:0/a-21:0) + Glycerol 3-phosphate => Cytidine monophosphate + PGP(i-12:0/a-21:0); enzyme: CDP-diacylglycerol--glycerol-3-phosphate 3-phosphatidyltransferase, mitochondrial (PGS1); EC 2.7.8.5
6. Water + PGP(i-12:0/a-21:0) => Phosphate + PG(i-12:0/a-21:0); enzyme: Phosphatidylglycerophosphatase and protein-tyrosine phosphatase 1 (PTPMT1)
7. CDP-DG(i-24:0/a-21:0) + PG(i-12:0/a-21:0) => Cytidine monophosphate + CL(i-12:0/a-21:0/i-24:0/a-21:0); enzyme: Cardiolipin synthase (CRLS1)

Linked pathways
Glycolysis via Dihydroxyacetone phosphate

Proteins
Phosphatidate cytidylyltransferase 2 (CDS2, O95674); Cardiolipin synthase (CRLS1, Q9UJA2); CDP-diacylglycerol--glycerol-3-phosphate 3-phosphatidyltransferase, mitochondrial (PGS1, Q32NB8); Glycerol-3-phosphate acyltransferase 1, mitochondrial (GPAM, Q9HCL2); Glycerol-3-phosphate dehydrogenase [NAD(+)], cytoplasmic (GPD1, P21695); Phosphatidylglycerophosphatase and protein-tyrosine phosphatase 1 (PTPMT1, Q8WUK0); 1-acyl-sn-glycerol-3-phosphate acyltransferase epsilon (AGPAT5, Q9NUQ2)

Metabolites
Anteisoheneicosanoyl-CoA; CDP-DG(i-12:0/a-21:0); CDP-DG(i-24:0/a-21:0); CL(i-12:0/a-21:0/i-24:0/a-21:0); Coenzyme A; Cytidine monophosphate; Cytidine triphosphate; Dihydroxyacetone phosphate; Glycerol 3-phosphate; Hydrogen Ion; Isododecanoyl-CoA; LPA(i-12:0/0:0); NAD; NADH; PA(i-12:0/a-21:0); PG(i-12:0/a-21:0); PGP(i-12:0/a-21:0); Phosphate; Pyrophosphate; Water

References
PMID 16678169, PMID 21173190, PMID 22409430, PMID 18238778, PMID 16460752, PMID 24549054, PMID 7772607, PMID 14702039, PMID 17974005